469378.5 (emmamglass/ProbioticsAndWomensHealth): gibberellin biosynthesis II (early C-3 hydroxylation)
Organism: Cryptobacterium curtum DSM 15641
3 reactions.
The model file names no subsystems; reactions are grouped by the subsystem or pathway that their identifiers have in BiGG, VMH, KEGG or MetaCyc, so a group may be only a fragment of its pathway.

- Gibberellin A14 + O2 + 2-Oxoglutarate <=> Gibberellin A37 open lactone + CO2 + Succinate in the cytosol. RXN-7589 (EC 1.14.11.-), no gene assigned.
- O2 + 2-Oxoglutarate + Gibberellin A37 open lactone <=> Gibberellin A36 + H2O + CO2 + Succinate in the cytosol. RXN-7590 (EC 1.14.11.-), no gene assigned.
- NADP + O2 + 2-Oxoglutarate + Gibberellin A36 <=> NADPH + 2 CO2 + Succinate + Gibberellin A4 in the cytosol. rxn43642_c, no gene assigned.